One subsystem of Model Exported from COBRA Toolbox (emilpaulitz/PCM), a genome-scale metabolic model of an organism or community that the file does not name: 3 reactions and 4 genes.

1. L-glutamate:ferredoxin oxidoreductase (transaminating), EC 1.4.7.1
   alpha-Ketoglutarate, 2-Oxoglutarate + Glutamine + 2 H+, proton + 2 Reduced ferredoxin => 2 Glutamate + 2 Oxidized ferredoxin  (chloroplast)
   Genes: ATBur_0_2G39900 or ATBur_0_5G13080 or ATBur_0_5G52300

2. Gln synthetase, EC 6.3.1.2
   Adenosine 5-triphosphate + Ammonia + Glutamate => Adenosine 5-diphosphate + Orthophosphate + Glutamine + H+, proton  (chloroplast)
   Genes: ATBur_0_5G36030

3. L-glutamate:NAD+ oxidoreductase (transaminating), EC 1.4.1.14
   NADH + alpha-Ketoglutarate, 2-Oxoglutarate + Glutamine + H+, proton => NAD+ + 2 Glutamate  (chloroplast)
   Genes: ATBur_0_5G52300

Subsystem: MetaCyc:Inorganic Nitrogen Assimilation